Fatty acid degradation in Paenibacillus sp. (strain JDR-2)
Subsystem of Path2Models BMID000000142012, a genome-scale metabolic model of Paenibacillus sp. (strain JDR-2). It holds 16 reactions and 11 genes.
The model assigns no subsystems; reactions are grouped by the KEGG pathway of their KEGG reaction, so a group may be only a fragment of its pathway. Arrows are two-way because the pipeline did not curate directions.

reaction | equation | compartment | EC | gene rule | PMID
MNXR343_i: butanoyl-CoA:acetyl-CoA C-butanoyltransferase | CoA + 3-oxohexanoyl-CoA <-> acetyl-CoA(4-) + butanoyl-CoA | intracellular | 2.3.1.155, 2.3.1.16, 2.3.1.9 | Pjdr2_2766 or Pjdr2_0490 | -
MNXR344_i: Hexanoyl-CoA:acetyl-CoA C-acyltransferase | CoA + 3-oxooctanoyl-CoA <-> acetyl-CoA(4-) + hexanoyl-CoA | intracellular | 2.3.1.155, 2.3.1.16, 2.3.1.9 | Pjdr2_0490 | -
MNXR345_i: Octanoyl-CoA:acetyl-CoA C-acyltransferase | CoA + 3-oxodecanoyl-CoA <-> acetyl-CoA(4-) + octanoyl-CoA(4-) | intracellular | 2.3.1.155, 2.3.1.16, 2.3.1.9 | Pjdr2_0490 | -
MNXR346_i: Decanoyl-CoA:acetyl-CoA C-acyltransferase | CoA + 3-oxolauroyl-CoA <-> acetyl-CoA(4-) + decanoyl-CoA | intracellular | 2.3.1.155, 2.3.1.16, 2.3.1.9 | Pjdr2_0490 | -
MNXR347_i: Lauroyl-CoA:acetyl-CoA C-acyltransferase | CoA + 3-oxotetradecanoyl-CoA <-> acetyl-CoA(4-) + lauroyl-CoA(4-) | intracellular | 2.3.1.155, 2.3.1.16, 2.3.1.9 | Pjdr2_0490 | -
MNXR348_i: myristoyl-CoA:acetylCoA C-myristoyltransferase | CoA + 3-oxopalmitoyl-CoA(4-) <-> acetyl-CoA(4-) + myristoyl-CoA(4-) | intracellular | 2.3.1.155, 2.3.1.16, 2.3.1.9 | Pjdr2_0490 | -
MNXR341_i: Acetyl-CoA:acetyl-CoA C-acetyltransferase | CoA + acetoacetyl-CoA(4-) <-> 2 acetyl-CoA(4-) | intracellular | 2.3.1.16, 2.3.1.9 | Pjdr2_2766 | -
MNXR2003_i: Palmitate:CoA ligase (AMP-forming) | diphosphate(3-) + AMP + palmitoyl-CoA <-> palmitate + CoA + ATP | intracellular | 6.2.1.12, 6.2.1.3 | Pjdr2_0492 | -
MNXR2899_i: (S)-3-Hydroxybutanoyl-CoA:NAD+ oxidoreductase | H(+) + NADH(2-) + acetoacetyl-CoA(4-) <-> (S)-3-hydroxybutanoyl-CoA(4-) + NAD(+) | intracellular | 1.1.1.157, 1.1.1.211, 1.1.1.35 | Pjdr2_0489 or Pjdr2_2455 or Pjdr2_2767 | -
MNXR2901_i: (S)-hydroxyhexanoyl-CoA:NAD+ oxidoreductase | H(+) + NADH(2-) + 3-oxohexanoyl-CoA <-> (S)-3-hydroxyhexanoyl-CoA + NAD(+) | intracellular | 1.1.1.211, 1.1.1.35 | Pjdr2_0489 | -
MNXR2902_i: (S)-hydroxyoctanoyl-CoA:NAD+ oxidoreductase | H(+) + NADH(2-) + 3-oxooctanoyl-CoA <-> (S)-3-hydroxyoctanoyl-CoA + NAD(+) | intracellular | 1.1.1.211, 1.1.1.35 | Pjdr2_0489 | -
MNXR2903_i: (S)-hydroxydecanoyl-CoA:NAD+ oxidoreductase | H(+) + NADH(2-) + 3-oxodecanoyl-CoA <-> (S)-3-hydroxydecanoyl-CoA + NAD(+) | intracellular | 1.1.1.211, 1.1.1.35 | Pjdr2_0489 | -
MNXR2904_i: (S)-3-hydroxydodecanoyl-CoA:NAD+ oxidoreductase | H(+) + NADH(2-) + 3-oxolauroyl-CoA <-> (S)-3-hydroxylauroyl-CoA + NAD(+) | intracellular | 1.1.1.211, 1.1.1.35 | Pjdr2_0489 | -
MNXR2905_i: (S)-3-Hydroxytetradecanoyl-CoA:NAD+ oxidoreductase | H(+) + NADH(2-) + 3-oxotetradecanoyl-CoA <-> (S)-3-hydroxytetradecanoyl-CoA + NAD(+) | intracellular | 1.1.1.211, 1.1.1.35 | Pjdr2_0489 | -
MNXR5569_i: Aldehyde:NAD+ oxidoreductase | H2O + aldehyde + NAD(+) <-> 2 H(+) + NADH(2-) + fatty acid anion | intracellular | 1.2.1.3, 1.2.1.5 | Pjdr2_5424 or Pjdr2_5985 or MetaCyc_GH5H_5662_MONOMER or MetaCyc_GH5H_6108_MONOMER or MetaCyc_GH5H_5527_MONOMER | -
MNXR2906_i: (S)-3-Hydroxyhexadecanoyl-CoA:NAD+ oxidoreductase | H(+) + NADH(2-) + 3-oxopalmitoyl-CoA(4-) <-> NAD(+) + (S)-3-hydroxypalmitoyl-CoA | intracellular | 1.1.1.211, 1.1.1.35 | Pjdr2_0489 | -

Genes: Pjdr2_0489, Pjdr2_2455, Pjdr2_2767, Pjdr2_2766, Pjdr2_0490, Pjdr2_5424, Pjdr2_5985, MetaCyc_GH5H_5662_MONOMER, MetaCyc_GH5H_6108_MONOMER, MetaCyc_GH5H_5527_MONOMER, Pjdr2_0492